2025-01-08_Scott_draft-model-from-KBase_PHB_Michelle (C-CoMP-STC/GEM-mit1002): Alternate Carbon Metabolism
Organism: an organism or community that the file does not name
3 reactions and 2 genes.
The model file names no subsystems; reactions are grouped by the subsystem or pathway that their identifiers have in BiGG, VMH, KEGG or MetaCyc, so a group may be only a fragment of its pathway.

1. Lactose galactohydrolase, EC 3.2.1.108, 3.2.1.23
   H2O + LACT <-> D-Glucose + Galactose  (cytosol)
   Genes: 225_gene

2. Maltodextrin phosphorylase (maltohexaose)
   Phosphate + Maltohexaose <-> Glucose-1-phosphate + Maltopentaose  (cytosol)
   Genes: 1473_gene

3. Maltodextrin phosphorylase (maltopentaose)
   Phosphate + Maltopentaose <-> Glucose-1-phosphate + Maltotetraose  (cytosol)
   Genes: 1473_gene

Genes: 225_gene, 1473_gene